Alternate Carbon source in an organism or community that the file does not name
Subsystem of P1_G3 (Mvgnu/glyclact), a genome-scale metabolic model of an organism or community that the file does not name. It holds 3 reactions and 1 gene.
The model file names no subsystems; reactions are grouped by the subsystem or pathway that their identifiers have in BiGG, VMH, KEGG or MetaCyc, so a group may be only a fragment of its pathway.

1. D Galactosamine transport via PEPPyr  periplasm
   D Galactosamine C6H13NO5 [periplasm] + Phosphoenolpyruvate [cytosol] → D Galactosamine 6 phosphate C6H14NO8P [cytosol] + Pyruvate [cytosol]

2. N Acetyl D Galactosamine 6 phosphate isomerase, EC 5.3.1.-
   D Galactosamine 6 phosphate C6H14NO8P + H2O → Ammonium + D-Tagatose 6-phosphate  (cytosol)

3. Raffinose hydrolase, EC 3.2.1.26
   H2O + Raffinose → D-Fructose + Melibiose  (periplasm)
   Genes: IHANNKHC_03178